A KEGG organism pathway
Organism: Acinetobacter baumannii AB031 (Prokaryotes > Bacteria > other Gammaproteobacteria > Acinetobacter)
The steps and any description are KEGG's general ones. This genome's genes are matched to them by orthology.

## Genes
  IX88_01370: recombinase RecJ [K07462; EC 3.1.-.-]
  IX88_01215: recombinase RecB [K03111]
  IX88_02190: DNA recombination protein RecF [K03629]
  IX88_15785: DNA recombination protein RecO [K03584]
  recR (IX88_10375): recombination protein RecR [K06187]
  IX88_12025: recombinase RecA [K03553]
  IX88_05265: DNA polymerase I [K02335; EC 2.7.7.7]
  IX88_15960: ATP-dependent DNA helicase RuvA [K03550]
  ruvB (IX88_15965): ATP-dependent DNA helicase RuvB [K03551; EC 5.6.2.4]
  IX88_09570: Holliday junction resolvase [K01159; EC 3.1.21.10]
  IX88_00235: ATP-dependent DNA helicase RecG [K03655; EC 5.6.2.4]
  IX88_04080: exonuclease V subunit beta [K03582; EC 3.1.11.5]
  IX88_04075: exonuclease V subunit gamma [K03583; EC 3.1.11.5]
  IX88_04085: exonuclease V subunit alpha [K03581; EC 3.1.11.5]
  IX88_09275: DNA polymerase III subunit alpha [K02337; EC 2.7.7.7]
  IX88_02195: DNA polymerase III subunit beta [K02338; EC 2.7.7.7]
  IX88_12770: DNA polymerase III subunits gamma and tau [K02343; EC 2.7.7.7]
  IX88_04890: DNA polymerase III subunit delta [K02340; EC 2.7.7.7]
  IX88_09810: DNA polymerase III subunit delta' [K02341; EC 2.7.7.7]
  IX88_07310: DNA polymerase III subunit epsilon [K14159; EC 3.1.26.4, 2.7.7.7]
  IX88_03370: DNA polymerase III subunit chi [K02339; EC 2.7.7.7]
  IX88_04135: ATP-dependent primosomal protein N' [K04066; EC 5.6.2.4]

Name of this pathway: Homologous recombination - Acinetobacter baumannii AB031
KEGG pathway abaa03440
Class: Genetic Information Processing > Replication and repair

Homologous recombination (HR) is essential for the accurate repair of DNA double-strand breaks (DSBs), potentially lethal lesions. HR takes place in the late S-G2 phase of the cell cycle and involves the generation of a single-stranded region of DNA, followed by strand invasion, formation of a Holliday junction, DNA synthesis using the intact strand as a template, branch migration and resolution. It is investigated that RecA/Rad51 family proteins play a central role. The breast cancer susceptibility protein Brca2 and the RecQ helicase BLM (Bloom syndrome mutated) are tumor suppressors that maintain genome integrity, at least in part, through HR.
